One subsystem of 1305849.3 (emmamglass/Bacterial_Pathogens_GENRE_Database), a genome-scale metabolic model of Enterococcus faecium Aus0085: 5 reactions and 2 genes.
The model file names no subsystems; reactions are grouped by the subsystem or pathway that their identifiers have in BiGG, VMH, KEGG or MetaCyc, so a group may be only a fragment of its pathway.
Gene identifiers with a prefix, such as lmoi:VV02_16325, appear to be sequence matches in KEGG and can belong to other species.

- Perillyl alcohol + NAD <=> Perillaldehyde + NADH + H+ in the cytosol. Perillyl-alcohol:NAD+ oxidoreductase (EC 1.1.1.144), encoded by ag:AAC25032.
- (4S,7R)-4-Isopropenyl-7-methyl-2-oxo-oxepanone + H2O => (3S)-6-Hydroxy-3-isopropenyl-heptanoate + H+ in the cytosol. 4-isopropenyl-7-methyloxepan-2-one lactonohydrolase (EC 3.1.1.83), encoded by lmoi:VV02_16325.
- (3S,6S)-6-Isopropenyl-3-methyl-2-oxo-oxepanone => (5S)-6-Hydroxy-5-isopropenyl-2-methylhexanoate in the cytosol. Monoterpene Epsilon-Lactone Hydrolase (EC 3.1.1.83), encoded by lmoi:VV02_16325.
- (4R,7R)-4-Isopropenyl-7-methyl-2-oxo-oxepanone => (3R)-6-Hydroxy-3-isopropenyl-heptanoate in the cytosol. Monoterpene Epsilon-Lactone Hydrolase (EC 3.1.1.83), encoded by lmoi:VV02_16325.
- (3S,6R)-6-Isopropenyl-3-methyl-2-oxo-oxepanone => (5R)-6-Hydroxy-5-isopropenyl-2-methylhexanoate in the cytosol. Isopropenylmethyloxepan-2-One Lactonohydrolase (EC 3.1.1.83), encoded by lmoi:VV02_16325.

Genes: ag:AAC25032, lmoi:VV02_16325

Subsystem: Limonene and pinene degradation